# Metabolic pathways - Helicobacter pylori UM066 (part 4 of 4)
KEGG pathway hpyu01100
Organism: Helicobacter pylori UM066 (Prokaryotes > Bacteria > Campylobacterota > Helicobacter)
The steps and any description are KEGG's general ones. This genome's genes are matched to them by orthology.

Further reactions:
- Xanthine <=> Xanthosine 5'-phosphate. Xanthosine 5'-phosphate + Diphosphate <=> Xanthine + 5-Phospho-alpha-D-ribose 1-diphosphate (R02142, EC 2.4.2.22). Catalysed by xanthine phosphoribosyltransferase: K751_04320.
- Xanthosine 5'-phosphate <=> Xanthosine. Xanthosine 5'-phosphate + H2O <=> Xanthosine + Orthophosphate (R02719, EC 3.1.3.5). Catalysed by 5'/3'-nucleotidase: K751_02805.
- Xanthosine <=> Xanthine. Xanthosine + Orthophosphate <=> Xanthine + alpha-D-Ribose 1-phosphate (R02297, EC 2.4.2.1). Catalysed by purine-nucleoside phosphorylase: deoD.
- Deoxyguanosine <=> dGMP. dGMP + H2O <=> Deoxyguanosine + Orthophosphate (R01968, EC 3.1.3.5). Catalysed by 5'/3'-nucleotidase: K751_02805.
- Deoxyguanosine <=> Guanine. Deoxyguanosine + Orthophosphate <=> Guanine + 2-Deoxy-D-ribose 1-phosphate (R01969, EC 2.4.2.1). Catalysed by purine-nucleoside phosphorylase: deoD.
- Tetrahydrofolate <=> 10-Formyltetrahydrofolate. 10-Formyltetrahydrofolate + H2O <=> Formate + Tetrahydrofolate (R00944, EC 3.5.1.10). Catalysed by formyltetrahydrofolate deformylase: K751_00630.
- Folinic acid <=> 5,10-Methenyltetrahydrofolate. ATP + Folinic acid + H+ <=> ADP + Orthophosphate + 5,10-Methenyltetrahydrofolate (R02301, EC 6.3.3.2). Catalysed by 5-formyltetrahydrofolate cyclo-ligase: K751_04460.
- Tetrahydrofolate <=> 10-Formyltetrahydrofolate. L-Methionyl-tRNA + 10-Formyltetrahydrofolate <=> Tetrahydrofolate + N-Formylmethionyl-tRNA (R03940, EC 2.1.2.9). Catalysed by methionyl-tRNA formyltransferase: K751_01930.
- Adenylyl sulfate <=> P1,P4-Bis(5'-adenosyl)tetraphosphate. Adenylyl sulfate + ATP <=> Sulfate + P1,P4-Bis(5'-adenosyl)tetraphosphate (R01618, EC 2.7.7.53). Catalysed by ATP adenylyltransferase: K751_04350.
- Adenosine <=> Adenine. Adenosine + Orthophosphate <=> Adenine + alpha-D-Ribose 1-phosphate (R01561, EC 2.4.2.1). Catalysed by purine-nucleoside phosphorylase: deoD.
- AMP <=> Adenine. AMP + Diphosphate <=> Adenine + 5-Phospho-alpha-D-ribose 1-diphosphate (R00190, EC 2.4.2.7). Catalysed by adenine phosphoribosyltransferase: K751_03480.
- P1,P4-Bis(5'-adenosyl)tetraphosphate <=> ADP. ADP + ATP <=> Orthophosphate + P1,P4-Bis(5'-adenosyl)tetraphosphate (R00126, EC 2.7.7.53). Catalysed by ATP adenylyltransferase: K751_04350.
- 3',5'-Cyclic AMP <=> AMP. 3',5'-Cyclic AMP + H2O <=> AMP (R00191, EC 3.1.4.17). Catalysed by 3',5'-cyclic-nucleotide phosphodiesterase: K751_05430.
- dADP <=> dAMP. ATP + dAMP <=> ADP + dADP (R01547, EC 2.7.4.3). Catalysed by adenylate kinase: K751_03720.
- dAMP <=> Deoxyadenosine. dAMP + H2O <=> Deoxyadenosine + Orthophosphate (R02088, EC 3.1.3.5). Catalysed by 5'/3'-nucleotidase: K751_02805.
- Deoxyadenosine <=> Adenine. Deoxyadenosine + Orthophosphate <=> Adenine + 2-Deoxy-D-ribose 1-phosphate (R02557, EC 2.4.2.1). Catalysed by purine-nucleoside phosphorylase: deoD.
- 1-(5'-Phosphoribosyl)-5-amino-4-imidazolecarboxamide <=> 5-Amino-4-imidazolecarboxyamide. 1-(5'-Phosphoribosyl)-5-amino-4-imidazolecarboxamide + Diphosphate <=> 5-Amino-4-imidazolecarboxyamide + 5-Phospho-alpha-D-ribose 1-diphosphate (R04378, EC 2.4.2.7). Catalysed by adenine phosphoribosyltransferase: K751_03480.
- Hypoxanthine <=> Deoxyinosine. Deoxyinosine + Orthophosphate <=> Hypoxanthine + 2-Deoxy-D-ribose 1-phosphate (R02748, EC 2.4.2.1). Catalysed by purine-nucleoside phosphorylase: deoD.
- IMP <=> GMP. IMP + Ammonia + NADP+ <=> GMP + NADPH + H+ (R01134, EC 1.7.1.7). Catalysed by GMP reductase: K751_04980.
- Dimethylallyl diphosphate <=> tRNA containing 6-isopentenyladenosine. Dimethylallyl diphosphate + tRNA adenine <=> Diphosphate + tRNA containing 6-isopentenyladenosine (R01122, EC 2.5.1.75). Catalysed by tRNA dimethylallyltransferase: K751_00735.
- 2-Oxobutanoate <=> Propanoyl-CoA. 2 Oxidized ferredoxin + 2-Oxobutanoate + CoA <=> 2 Reduced ferredoxin + Propanoyl-CoA + CO2 + 2 H+ (R01199, EC 1.2.7.1). Catalysed by pyruvate ferredoxin oxidoreductase alpha subunit: K751_02090; pyruvate ferredoxin oxidoreductase beta subunit: K751_02085; pyruvate ferredoxin oxidoreductase delta subunit: porD; pyruvate ferredoxin oxidoreductase gamma subunit: porC.
- D-Fructose 1-phosphate <=> Glycerone phosphate. D-Fructose 1-phosphate <=> Glycerone phosphate + D-Glyceraldehyde (R02568, EC 4.1.2.13). Catalysed by fructose-bisphosphate aldolase, class II: kbaY.
- beta-D-Glucose <=> beta-D-Glucose 6-phosphate. ATP + beta-D-Glucose <=> ADP + beta-D-Glucose 6-phosphate (R01600, EC 2.7.1.2). Catalysed by glucokinase: K751_02140.
- CTP <=> CMP. CTP + H2O <=> CMP + Diphosphate (R00515, EC 3.6.1.-). Catalysed by nucleoside triphosphate pyrophosphatase: K751_01420.
- CMP <=> Cytidine. CMP + H2O <=> Cytidine + Orthophosphate (R00511, EC 3.1.3.5). Catalysed by 5'/3'-nucleotidase: K751_02805.
- dCTP <=> dUTP. dCTP + H2O <=> dUTP + Ammonia (R02325, EC 3.5.4.13). Catalysed by dCTP deaminase: K751_02245.
- dUDP <=> dUMP. ATP + dUMP <=> ADP + dUDP (R02098, EC 2.7.4.9). Catalysed by dTMP kinase: K751_09700.
- L-Serine <=> Dehydroalanine. L-Serine <=> Dehydroalanine + H2O (R00590, EC 4.3.1.17). Catalysed by L-serine dehydratase: K751_08470.
- L-Serine <=> 5,10-Methylenetetrahydromethanopterin. L-Serine + 5,6,7,8-Tetrahydromethanopterin <=> 5,10-Methylenetetrahydromethanopterin + Glycine + H2O (R09099, EC 2.1.2.1). Catalysed by glycine hydroxymethyltransferase: glyA.
- Uroporphyrinogen I <=> Coproporphyrinogen I. Uroporphyrinogen I <=> Coproporphyrinogen I + 4 CO2 (R04972, EC 4.1.1.37). Catalysed by uroporphyrinogen decarboxylase: K751_03650.
- Hydroxyproline <=> L-1-Pyrroline-3-hydroxy-5-carboxylate. Hydroxyproline + NAD+ <=> L-1-Pyrroline-3-hydroxy-5-carboxylate + NADH + H+ (R03291, EC 1.5.1.2). Catalysed by pyrroline-5-carboxylate reductase: K751_01845.
- Hydroxyproline <=> L-1-Pyrroline-3-hydroxy-5-carboxylate. Hydroxyproline + NADP+ <=> L-1-Pyrroline-3-hydroxy-5-carboxylate + NADPH + H+ (R03293, EC 1.5.1.2). Catalysed by pyrroline-5-carboxylate reductase: K751_01845.
- alpha-D-Ribose 1-phosphate <=> D-Ribose 5-phosphate (R01057, EC 5.4.2.2, 5.4.2.7). Catalysed by phosphopentomutase: K751_01705; phosphomannomutase / phosphoglucomutase: K751_01230.
- UMP <=> UTP. UTP + H2O <=> UMP + Diphosphate (R00662, EC 3.6.1.-). Catalysed by nucleoside triphosphate pyrophosphatase: K751_01420.
- UMP <=> Uridine. UMP + H2O <=> Uridine + Orthophosphate (R00963, EC 3.1.3.5). Catalysed by 5'/3'-nucleotidase: K751_02805.
- Thiamin diphosphate <=> Thiamin triphosphate. Thiamin diphosphate + ADP <=> Thiamin triphosphate + AMP (R11319, EC 2.7.4.3). Catalysed by adenylate kinase: K751_03720.
- 2-Polyprenyl-6-methoxy-1,4-benzoquinone <=> 2-Polyprenyl-3-methyl-6-methoxy-1,4-benzoquinone. 2-Polyprenyl-6-methoxy-1,4-benzoquinone + S-Adenosyl-L-methionine <=> 2-Polyprenyl-3-methyl-6-methoxy-1,4-benzoquinone + S-Adenosyl-L-homocysteine (R08774). Catalysed by demethylmenaquinone methyltransferase / 2-methoxy-6-polyprenyl-1,4-benzoquinol methylase: K751_00355.
- Carboxynorspermidine <=> Norspermidine. Carboxynorspermidine <=> Norspermidine + CO2 (R09082, EC 4.1.1.96). Catalysed by carboxynorspermidine decarboxylase: K751_07660.
- meso-2,6-Diaminoheptanedioate <=> UDP-N-acetylmuramoyl-L-alanyl-gamma-D-glutamyl-meso-2,6-diaminopimelate. ATP + UDP-N-acetylmuramoyl-L-alanyl-D-glutamate + meso-2,6-Diaminoheptanedioate <=> ADP + Orthophosphate + UDP-N-acetylmuramoyl-L-alanyl-gamma-D-glutamyl-meso-2,6-diaminopimelate (R02788, EC 6.3.2.13). Catalysed by UDP-N-acetylmuramoyl-L-alanyl-D-glutamate--2,6-diaminopimelate ligase: K751_00300.
- UDP-N-acetylmuramoyl-L-alanyl-gamma-D-glutamyl-meso-2,6-diaminopimelate <=> UDP-N-acetylmuramoyl-L-alanyl-D-glutamyl-6-carboxy-L-lysyl-D-alanyl-D-alanine. ATP + UDP-N-acetylmuramoyl-L-alanyl-gamma-D-glutamyl-meso-2,6-diaminopimelate + D-Alanyl-D-alanine <=> ADP + Orthophosphate + UDP-N-acetylmuramoyl-L-alanyl-D-glutamyl-6-carboxy-L-lysyl-D-alanyl-D-alanine (R04617, EC 6.3.2.10). Catalysed by UDP-N-acetylmuramoyl-tripeptide--D-alanyl-D-alanine ligase: K751_04345.
- UDP-N-acetylmuramoyl-L-alanyl-D-glutamyl-6-carboxy-L-lysyl-D-alanyl-D-alanine <=> Undecaprenyl-diphospho-N-acetylmuramoyl-L-alanyl-D-glutamyl-meso-2,6-diaminopimeloyl-D-alanyl-D-alanine. UDP-N-acetylmuramoyl-L-alanyl-D-glutamyl-6-carboxy-L-lysyl-D-alanyl-D-alanine + di-trans,poly-cis-Undecaprenyl phosphate <=> UMP + Undecaprenyl-diphospho-N-acetylmuramoyl-L-alanyl-D-glutamyl-meso-2,6-diaminopimeloyl-D-alanyl-D-alanine (R05630, EC 2.7.8.13). Catalysed by phospho-N-acetylmuramoyl-pentapeptide-transferase: K751_03075.
- Undecaprenyl-diphospho-N-acetylmuramoyl-L-alanyl-D-glutamyl-meso-2,6-diaminopimeloyl-D-alanyl-D-alanine <=> Undecaprenyl-diphospho-N-acetylmuramoyl-(N-acetylglucosamine)-L-alanyl-D-glutamyl-meso-2,6-diaminopimeloyl-D-alanyl-D-alanine. Undecaprenyl-diphospho-N-acetylmuramoyl-L-alanyl-D-glutamyl-meso-2,6-diaminopimeloyl-D-alanyl-D-alanine + UDP-N-acetyl-alpha-D-glucosamine <=> Undecaprenyl-diphospho-N-acetylmuramoyl-(N-acetylglucosamine)-L-alanyl-D-glutamyl-meso-2,6-diaminopimeloyl-D-alanyl-D-alanine + UDP (R05032, EC 2.4.1.227). Catalysed by UDP-N-acetylglucosamine--N-acetylmuramyl-(pentapeptide) pyrophosphoryl-undecaprenol N-acetylglucosamine transferase: K751_01860.
- (Indol-3-yl)acetamide <=> Indole-3-acetate. (Indol-3-yl)acetamide + H2O <=> Indole-3-acetate + Ammonia (R03096, EC 3.5.1.4). Catalysed by amidase: amiE.
- 3-Hydroxyanthranilate <=> Cinnavalininate. 2 3-Hydroxyanthranilate + 4 Oxygen <=> Cinnavalininate + 2 Superoxide + 2 Hydrogen peroxide + 2 H+ (R02670, EC 1.11.1.6). Catalysed by catalase: K751_05080, K751_05120.
- Nicotinate D-ribonucleotide <=> Nicotinate D-ribonucleoside. Nicotinate D-ribonucleotide + H2O <=> Nicotinate D-ribonucleoside + Orthophosphate (R03346, EC 3.1.3.5). Catalysed by 5'/3'-nucleotidase: K751_02805.
- Nicotinate D-ribonucleoside <=> Nicotinate. Nicotinate D-ribonucleoside + Orthophosphate <=> Nicotinate + alpha-D-Ribose 1-phosphate + H+ (R02295, EC 2.4.2.1). Catalysed by purine-nucleoside phosphorylase: deoD.
- NAD+ <=> NADP+. ATP + NAD+ <=> ADP + NADP+ (R00104, EC 2.7.1.23). Catalysed by NAD+ kinase: K751_08115.
- NAD+ <=> Nicotinamide. NAD+ + Histone N6-acetyl-L-lysine + H2O <=> Nicotinamide + Histone-L-lysine + O-Acetyl-ADP-ribose + H+ (R10633, EC 2.3.1.286). Catalysed by NAD-dependent protein deacetylase/lipoamidase: K751_01310.
- NAD+ <=> Nicotinamide. NAD+ + Protein N6-acetyl-L-lysine + H2O <=> Nicotinamide + Protein lysine + O-Acetyl-ADP-ribose + H+ (R10634, EC 2.3.1.286). Catalysed by NAD-dependent protein deacetylase/lipoamidase: K751_01310.
- dGDP <=> dGMP. ATP + dGMP <=> ADP + dGDP (R02090, EC 2.7.4.8). Catalysed by guanylate kinase: K751_05850.
- L-Alanine <=> Pyruvate. L-Alanine + NAD+ + H2O <=> Pyruvate + Ammonia + NADH + H+ (R00396, EC 1.4.1.1). Catalysed by alanine dehydrogenase: K751_08140.
- L-Alanine <=> D-Alanine (R00401, EC 5.1.1.1). Catalysed by alanine racemase: K751_02745.
- 4-Guanidinobutanamide <=> 4-Guanidinobutanoate. 4-Guanidinobutanamide + H2O <=> 4-Guanidinobutanoate + Ammonia (R03180, EC 3.5.1.4). Catalysed by amidase: amiE.
- Indole <=> L-Tryptophan. L-Serine + Indole <=> L-Tryptophan + H2O (R00674, EC 4.2.1.20). Catalysed by tryptophan synthase alpha chain: K751_01220; tryptophan synthase beta chain: K751_01215.
- O-Phospho-L-serine <=> L-Cysteine. O-Phospho-L-serine + Hydrogen sulfide <=> L-Cysteine + Orthophosphate (R07274, EC 2.5.1.47). Catalysed by cysteine synthase: K751_07095.
- Thiamine <=> 5-(2-Hydroxyethyl)-4-methylthiazole + 4-Amino-5-hydroxymethyl-2-methylpyrimidine. Thiamine + H2O <=> 4-Amino-5-hydroxymethyl-2-methylpyrimidine + 5-(2-Hydroxyethyl)-4-methylthiazole + H+ (R02133, EC 3.5.99.2). Catalysed by thiaminase (transcriptional activator TenA): K751_01175.
- 4-Amino-5-aminomethyl-2-methylpyrimidine <=> 4-Amino-5-hydroxymethyl-2-methylpyrimidine. 4-Amino-5-aminomethyl-2-methylpyrimidine + H2O <=> 4-Amino-5-hydroxymethyl-2-methylpyrimidine + Ammonia (R09993, EC 3.5.99.2). Catalysed by thiaminase (transcriptional activator TenA): K751_01175.
- dTTP <=> dTMP. dTTP + H2O <=> dTMP + Diphosphate (R11323, EC 3.6.1.-). Catalysed by nucleoside triphosphate pyrophosphatase: K751_01420.
- Thymidine <=> dTMP. dTMP + H2O <=> Thymidine + Orthophosphate (R01569, EC 3.1.3.5). Catalysed by 5'/3'-nucleotidase: K751_02805.
- 7,8-Diaminononanoate <=> 8-Amino-7-(carboxyamino)nonanoate. 7,8-Diaminononanoate + CO2 <=> 8-Amino-7-(carboxyamino)nonanoate (R12933, EC 6.3.3.3). Catalysed by dethiobiotin synthetase: K751_00825.
- Biotin <=> Biotinyl-5'-AMP. ATP + Biotin <=> Diphosphate + Biotinyl-5'-AMP (R01074, EC 6.3.4.15). Catalysed by BirA family transcriptional regulator, biotin operon repressor / biotin---[acetyl-CoA-carboxylase] ligase: K751_01935.
- Biotinyl-5'-AMP <=> Holo-[carboxylase]. Biotinyl-5'-AMP + Apo-[carboxylase] <=> AMP + Holo-[carboxylase] (R05145, EC 6.3.4.15). Catalysed by BirA family transcriptional regulator, biotin operon repressor / biotin---[acetyl-CoA-carboxylase] ligase: K751_01935.
- Urea <=> HCO3-. Urea + 2 H2O <=> HCO3- + 2 Ammonia (R13420, EC 3.5.1.5). Catalysed by urease subunit alpha: ureC (K751_07280); urease subunit gamma/beta: K751_07275.
- HCO3- <=> CO2. HCO3- + H+ <=> CO2 + H2O (R10092, EC 4.2.1.1). Catalysed by carbonic anhydrase: K751_01670.
- Reduced FMN <=> Prenylated FMNH2. Dimethylallyl phosphate + Reduced FMN <=> Prenylated FMNH2 + Orthophosphate (R11225, EC 2.5.1.129). Catalysed by flavin prenyltransferase: K751_00395.
- Molybdoenzyme molybdenum cofactor <=> Guanylyl molybdenum cofactor. Molybdoenzyme molybdenum cofactor + GTP <=> Guanylyl molybdenum cofactor + Diphosphate (R11581, EC 2.7.7.77). Catalysed by molybdenum cofactor guanylyltransferase: K751_04515.
- Propanoate <=> Propanoyl-CoA. ATP + Propanoate + CoA <=> AMP + Diphosphate + Propanoyl-CoA (R00925, EC 6.2.1.1). Catalysed by acetyl-CoA synthetase: K751_05445.
- Propanoate <=> Propanoyl phosphate. ATP + Propanoate <=> ADP + Propanoyl phosphate (R01353, EC 2.7.2.1). Catalysed by acetate kinase: K751_02925.
- Agmatine <=> N-Carbamoylputrescine. Agmatine + H2O <=> N-Carbamoylputrescine + Ammonia (R01416, EC 3.5.3.12). Catalysed by agmatine deiminase: K751_00910.
- N-Carbamoylputrescine <=> Putrescine. N-Carbamoylputrescine + H2O <=> Putrescine + CO2 + Ammonia (R01152, EC 3.5.1.53). Catalysed by N-carbamoylputrescine amidase: K751_04435.
- Carboxyspermidine <=> Spermidine. Carboxyspermidine <=> Spermidine + CO2 (R09081, EC 4.1.1.96). Catalysed by carboxynorspermidine decarboxylase: K751_07660.
- Agmatine <=> N1-[(S)-3-amino-3-carboxypropyl]agmatine. N1-[(S)-3-amino-3-carboxypropyl]agmatine + NADP+ + H2O <=> Agmatine + L-Aspartate 4-semialdehyde + NADPH + H+ (R13291, EC 1.5.1.55). Catalysed by carboxyaminopropylagmatine dehydrogenase: K751_00220.
- N1-[(S)-3-amino-3-carboxypropyl]agmatine <=> N1-(3-Aminopropyl)agmatine. N1-[(S)-3-amino-3-carboxypropyl]agmatine <=> N1-(3-Aminopropyl)agmatine + CO2 (R13284, EC 4.1.1.127). Catalysed by carboxyaminopropylagmatine decarboxylase: K751_07660.
- L-Glutamate 5-semialdehyde <=> L-Glutamate. L-Glutamate 5-semialdehyde + NAD+ + H2O <=> L-Glutamate + NADH + H+ (R00245, EC 1.2.1.88). Catalysed by RHH-type transcriptional regulator, proline utilization regulon repressor / proline dehydrogenase / delta 1-pyrroline-5-carboxylate dehydrogenase: K751_07410.
- sn-Glycerol 3-phosphate <=> Glycerone phosphate. sn-Glycerol 3-phosphate + NAD+ <=> Glycerone phosphate + NADH + H+ (R00842, EC 1.1.1.94). Catalysed by glycerol-3-phosphate dehydrogenase (NAD(P)+): K751_02630.
- sn-Glycerol 3-phosphate <=> Glycerone phosphate. sn-Glycerol 3-phosphate + NADP+ <=> Glycerone phosphate + NADPH + H+ (R00844, EC 1.1.1.94). Catalysed by glycerol-3-phosphate dehydrogenase (NAD(P)+): K751_02630.
- sn-Glycerol 3-phosphate <=> 1-Acyl-sn-glycerol 3-phosphate. Acyl phosphate + sn-Glycerol 3-phosphate <=> 1-Acyl-sn-glycerol 3-phosphate + Orthophosphate (R12241, EC 2.3.1.275). Catalysed by acyl phosphate:glycerol-3-phosphate acyltransferase: K751_00210.
- 1,2-Diacyl-sn-glycerol <=> Phosphatidate. ATP + 1,2-Diacyl-sn-glycerol <=> ADP + Phosphatidate (R02240, EC 2.7.1.107). Catalysed by diacylglycerol kinase (ATP): K751_03880.
- CDP-diacylglycerol <=> Phosphatidylglycerophosphate. CDP-diacylglycerol + sn-Glycerol 3-phosphate <=> CMP + Phosphatidylglycerophosphate (R01801, EC 2.7.8.5). Catalysed by CDP-diacylglycerol---glycerol-3-phosphate 3-phosphatidyltransferase: K751_05300.
- Phosphatidylglycerophosphate <=> Phosphatidylglycerol. Phosphatidylglycerophosphate + H2O <=> Phosphatidylglycerol + Orthophosphate (R02029, EC 3.1.3.27). Catalysed by phosphatidylglycerophosphatase A: K751_04330.
- D-Glucose 6-phosphate <=> D-Glucose. ATP + D-Glucose <=> ADP + D-Glucose 6-phosphate (R00299, EC 2.7.1.2). Catalysed by glucokinase: K751_02140.
- D-Glucose 6-phosphate <=> D-Fructose 6-phosphate (R00771, EC 5.3.1.9). Catalysed by glucose-6-phosphate isomerase: pgi.
- Glutathione <=> Cys-Gly. Glutathione + H2O <=> Cys-Gly + L-Glutamate (R00494, EC 3.4.19.13). Catalysed by gamma-glutamyltranspeptidase / glutathione hydrolase: K751_02045.
- Cys-Gly <=> Glycine + L-Cysteine. Cys-Gly + H2O <=> L-Cysteine + Glycine (R00899, EC 3.4.11.1). Catalysed by leucyl aminopeptidase: K751_03470.
- Glutathione <=> (5-L-Glutamyl)-L-amino acid. Glutathione + L-Amino acid <=> Cys-Gly + (5-L-Glutamyl)-L-amino acid (R01262, EC 2.3.2.2). Catalysed by gamma-glutamyltranspeptidase / glutathione hydrolase: K751_02045.
- R-S-Glutathione <=> R-S-Cysteinylglycine. R-S-Glutathione + H2O <=> R-S-Cysteinylglycine + L-Glutamate (R03916, EC 2.3.2.2). Catalysed by gamma-glutamyltranspeptidase / glutathione hydrolase: K751_02045.
- R-S-Cysteinylglycine <=> S-Substituted L-cysteine. R-S-Cysteinylglycine + H2O <=> S-Substituted L-cysteine + Glycine (R04951, EC 3.4.11.1). Catalysed by leucyl aminopeptidase: K751_03470.
- L-Fuculose 1-phosphate <=> Glycerone phosphate. L-Fuculose 1-phosphate <=> Glycerone phosphate + (S)-Lactaldehyde (R02262, EC 4.1.2.17). Catalysed by L-fuculose-phosphate aldolase: K751_07070.
- Nitroalkane <=> Nitrite. Ethylnitronate + Oxygen + Reduced FMN <=> Acetaldehyde + Nitrite + FMN + H2O (R00025, EC 1.13.12.16). Catalysed by nitronate monooxygenase: K751_04535.
- 4-Hydroxy-2-oxoglutarate <=> Glyoxylate. 4-Hydroxy-2-oxoglutarate <=> Pyruvate + Glyoxylate (R00470, EC 4.1.3.42). Catalysed by 2-dehydro-3-deoxyphosphogluconate aldolase / (4S)-4-hydroxy-2-oxoglutarate aldolase: K751_02160.
- L-Asparagine <=> L-Aspartate. L-Asparagine + H2O <=> L-Aspartate + Ammonia (R00485, EC 3.5.1.1). Catalysed by L-asparaginase: ansB (K751_04250).
- Formamide <=> Ammonia. Formamide + H2O <=> Formate + Ammonia (R00524, EC 3.5.1.49). Catalysed by formamidase: amiF (K751_01425).
- ITP <=> IDP. ATP + IDP <=> ADP + ITP (R00722, EC 2.7.4.6). Catalysed by nucleoside-diphosphate kinase: K751_06475.
- Ethanol <=> Acetaldehyde. Ethanol + NADP+ <=> Acetaldehyde + NADPH + H+ (R00746, EC 1.1.1.2). Catalysed by alcohol dehydrogenase (NADP+): K751_02135.
- 2-Oxosuccinamate <=> Oxaloacetate. 2-Oxosuccinamate + H2O <=> Oxaloacetate + Ammonia (R00348, EC 3.5.1.3). Catalysed by omega-amidase: K751_05895.
- Acyl-[acyl-carrier protein] <=> trans-2,3-Dehydroacyl-[acyl-carrier protein]. Acyl-[acyl-carrier protein] + NADP+ <=> trans-2,3-Dehydroacyl-[acyl-carrier protein] + NADPH + H+ (R01404, EC 1.3.1.10). Catalysed by enoyl-[acyl-carrier protein] reductase I: K751_06660.
- Deoxycytidine <=> dCMP. dCMP + H2O <=> Deoxycytidine + Orthophosphate (R01664, EC 3.1.3.5). Catalysed by 5'/3'-nucleotidase: K751_02805.
- (R)-S-Lactoylglutathione <=> (R)-Lactate. (R)-S-Lactoylglutathione + H2O <=> Glutathione + (R)-Lactate (R01736, EC 3.1.2.6). Catalysed by hydroxyacylglutathione hydrolase: K751_04750.
- Nicotinamide-beta-riboside <=> Nicotinamide. Nicotinamide-beta-riboside + Orthophosphate <=> Nicotinamide + alpha-D-Ribose 1-phosphate (R02294, EC 2.4.2.1). Catalysed by purine-nucleoside phosphorylase: deoD.
- Nicotinamide-beta-riboside <=> Nicotinamide D-ribonucleotide. Nicotinamide D-ribonucleotide + H2O <=> Nicotinamide-beta-riboside + Orthophosphate (R02323, EC 3.1.3.5). Catalysed by 5'/3'-nucleotidase: K751_02805.
- Nicotinamide D-ribonucleotide <=> NAD+. ATP + Nicotinamide D-ribonucleotide <=> Diphosphate + NAD+ (R00137, EC 2.7.7.18). Catalysed by nicotinate-nucleotide adenylyltransferase: K751_00940.
- Nicotinamide D-ribonucleotide <=> Nicotinate D-ribonucleotide. Nicotinamide D-ribonucleotide + H2O <=> Nicotinate D-ribonucleotide + Ammonia (R02322, EC 3.5.1.42). Catalysed by nicotinamide-nucleotide amidase: K751_02675.
- Deoxyuridine <=> dUMP. dUMP + H2O <=> Deoxyuridine + Orthophosphate (R02102, EC 3.1.3.5). Catalysed by 5'/3'-nucleotidase: K751_02805.
- Deoxyuridine <=> Uracil. Deoxyuridine + Orthophosphate <=> Uracil + 2-Deoxy-D-ribose 1-phosphate (R02484, EC 2.4.2.1). Catalysed by purine-nucleoside phosphorylase: deoD.
- beta-D-Fructose 6-phosphate <=> alpha-D-Glucose 6-phosphate. alpha-D-Glucose 6-phosphate <=> beta-D-Fructose 6-phosphate (R02740, EC 5.3.1.9). Catalysed by glucose-6-phosphate isomerase: pgi.
- 2-Deoxy-D-ribose 1-phosphate <=> 2-Deoxy-D-ribose 5-phosphate (R02749, EC 5.4.2.7). Catalysed by phosphopentomutase: K751_01705.
- 3-Oxoacyl-[acyl-carrier protein] <=> (3R)-3-Hydroxyacyl-[acyl-carrier protein]. (3R)-3-Hydroxyacyl-[acyl-carrier protein] + NADP+ <=> 3-Oxoacyl-[acyl-carrier protein] + NADPH + H+ (R02767, EC 1.1.1.100). Catalysed by 3-oxoacyl-[acyl-carrier protein] reductase: K751_03425.
- (3R)-3-Hydroxyacyl-[acyl-carrier protein] <=> trans-2,3-Dehydroacyl-[acyl-carrier protein]. (3R)-3-Hydroxyacyl-[acyl-carrier protein] <=> trans-2,3-Dehydroacyl-[acyl-carrier protein] + H2O (R10208, EC 4.2.1.59). Catalysed by 3-hydroxyacyl-[acyl-carrier-protein] dehydratase: K751_07605.
- UDP-N-acetylmuramoyl-L-alanine <=> UDP-N-acetylmuramoyl-L-alanyl-D-glutamate. ATP + UDP-N-acetylmuramoyl-L-alanine + D-Glutamate <=> ADP + Orthophosphate + UDP-N-acetylmuramoyl-L-alanyl-D-glutamate (R02783, EC 6.3.2.9). Catalysed by UDP-N-acetylmuramoylalanine--D-glutamate ligase: K751_03080.
- UDP-N-acetylmuramoyl-L-alanyl-gamma-D-glutamyl-L-lysine <=> UDPMurNAc(oyl-L-Ala-D-gamma-Glu-L-Lys-D-Ala-D-Ala). ATP + UDP-N-acetylmuramoyl-L-alanyl-gamma-D-glutamyl-L-lysine + D-Alanyl-D-alanine <=> ADP + Orthophosphate + UDPMurNAc(oyl-L-Ala-D-gamma-Glu-L-Lys-D-Ala-D-Ala) (R04573, EC 6.3.2.10). Catalysed by UDP-N-acetylmuramoyl-tripeptide--D-alanyl-D-alanine ligase: K751_04345.
- UDPMurNAc(oyl-L-Ala-D-gamma-Glu-L-Lys-D-Ala-D-Ala) <=> MurAc(oyl-L-Ala-D-gamma-Glu-L-Lys-D-Ala-D-Ala)-diphospho-undecaprenol. UDPMurNAc(oyl-L-Ala-D-gamma-Glu-L-Lys-D-Ala-D-Ala) + di-trans,poly-cis-Undecaprenyl phosphate <=> UMP + MurAc(oyl-L-Ala-D-gamma-Glu-L-Lys-D-Ala-D-Ala)-diphospho-undecaprenol (R05629, EC 2.7.8.13). Catalysed by phospho-N-acetylmuramoyl-pentapeptide-transferase: K751_03075.
- MurAc(oyl-L-Ala-D-gamma-Glu-L-Lys-D-Ala-D-Ala)-diphospho-undecaprenol <=> Undecaprenyl-diphospho-N-acetylmuramoyl-(N-acetylglucosamine)-L-alanyl-gamma-D-glutamyl-L-lysyl-D-alanyl-D-alanine. MurAc(oyl-L-Ala-D-gamma-Glu-L-Lys-D-Ala-D-Ala)-diphospho-undecaprenol + UDP-N-acetyl-alpha-D-glucosamine <=> Undecaprenyl-diphospho-N-acetylmuramoyl-(N-acetylglucosamine)-L-alanyl-gamma-D-glutamyl-L-lysyl-D-alanyl-D-alanine + UDP (R05662, EC 2.4.1.227). Catalysed by UDP-N-acetylglucosamine--N-acetylmuramyl-(pentapeptide) pyrophosphoryl-undecaprenol N-acetylglucosamine transferase: K751_01860.
- Pantetheine <=> Pantetheine 4'-phosphate. ATP + Pantetheine <=> ADP + Pantetheine 4'-phosphate (R02971, EC 2.7.1.33). Catalysed by type III pantothenate kinase: K751_05015.
- UDP-N-acetylmuramoyl-L-alanine <=> UDP-N-acetylmuramate. ATP + UDP-N-acetylmuramate + L-Alanine <=> ADP + Orthophosphate + UDP-N-acetylmuramoyl-L-alanine (R03193, EC 6.3.2.8). Catalysed by UDP-N-acetylmuramate--alanine ligase: K751_03750.
- 2',3'-Cyclic AMP <=> 3'-AMP. 2',3'-Cyclic AMP + H2O <=> 3'-AMP (R03537, EC 3.1.4.16). Catalysed by 2',3'-cyclic-nucleotide 2'-phosphodiesterase / 3'-nucleotidase: K751_07115.
- 3'-AMP <=> Adenosine. 3'-AMP + H2O <=> Adenosine + Orthophosphate (R01562, EC 3.1.3.6). Catalysed by 2',3'-cyclic-nucleotide 2'-phosphodiesterase / 3'-nucleotidase: K751_07115; 5'/3'-nucleotidase: K751_02805.
- 2',3'-Cyclic UMP <=> 3'-UMP. 2',3'-Cyclic UMP + H2O <=> 3'-UMP (R03538, EC 3.1.4.16). Catalysed by 2',3'-cyclic-nucleotide 2'-phosphodiesterase / 3'-nucleotidase: K751_07115.
- 3'-UMP <=> Uridine. 3'-UMP + H2O <=> Uridine + Orthophosphate (R01877, EC 3.1.3.6). Catalysed by 2',3'-cyclic-nucleotide 2'-phosphodiesterase / 3'-nucleotidase: K751_07115; 5'/3'-nucleotidase: K751_02805.
- Carbamate <=> Carbamoyl phosphate. ATP + Carbamate <=> ADP + Carbamoyl phosphate (R01395, EC 6.3.5.5). Catalysed by carbamoyl-phosphate synthase large subunit: K751_02860; carbamoyl-phosphate synthase small subunit: K751_01430.
- D-Allose 6-phosphate <=> D-Allulose 6-phosphate (R09030, EC 5.3.1.6). Catalysed by ribose 5-phosphate isomerase B: K751_03490.
- Selenophosphoric acid <=> L-Selenocysteinyl-tRNA(Sec). L-Seryl-tRNA(Sec) + Selenophosphoric acid <=> L-Selenocysteinyl-tRNA(Sec) + Orthophosphate (R08219, EC 2.9.1.1). Catalysed by L-seryl-tRNA(Ser) seleniumtransferase: K751_00180.
- Glutaminyl-tRNA <=> L-Glutamyl-tRNA(Gln). Glutaminyl-tRNA + L-Glutamate + Orthophosphate + ADP <=> L-Glutamyl-tRNA(Gln) + L-Glutamine + ATP + H2O (R03905, EC 6.3.5.7). Catalysed by aspartyl-tRNA(Asn)/glutamyl-tRNA(Gln) amidotransferase subunit A: gatA (K751_04870); aspartyl-tRNA(Asn)/glutamyl-tRNA(Gln) amidotransferase subunit B: gatB (K751_04085); aspartyl-tRNA(Asn)/glutamyl-tRNA(Gln) amidotransferase subunit C: K751_02565.
- L-Glutamyl-tRNA(Gln) <=> L-Glutamate. ATP + L-Glutamate + tRNA(Gln) <=> AMP + Diphosphate + L-Glutamyl-tRNA(Gln) (R03651, EC 6.1.1.24). Catalysed by nondiscriminating glutamyl-tRNA synthetase: K751_04165.
- 2',3'-Cyclic CMP <=> 3'-CMP. 2',3'-Cyclic CMP + H2O <=> 3'-CMP (R03929, EC 3.1.4.16). Catalysed by 2',3'-cyclic-nucleotide 2'-phosphodiesterase / 3'-nucleotidase: K751_07115.
- 3'-CMP <=> Cytidine. 3'-CMP + H2O <=> Cytidine + Orthophosphate (R02370, EC 3.1.3.6). Catalysed by 2',3'-cyclic-nucleotide 2'-phosphodiesterase / 3'-nucleotidase: K751_07115; 5'/3'-nucleotidase: K751_02805.
- L-Selenocystathionine <=> Selenohomocysteine. L-Selenocystathionine + H2O <=> Selenohomocysteine + Ammonia + Pyruvate (R04941, EC 4.4.1.13). Catalysed by cysteine-S-conjugate beta-lyase: K751_07100.
- L-Selenomethionine <=> Selenomethionyl-tRNA(Met). ATP + L-Selenomethionine + tRNA(Met) <=> AMP + Diphosphate + Selenomethionyl-tRNA(Met) (R04773, EC 6.1.1.10). Catalysed by methionyl-tRNA synthetase: K751_02475.
- 2',3'-Cyclic GMP <=> Guanosine 3'-phosphate. 2',3'-Cyclic GMP + H2O <=> Guanosine 3'-phosphate (R05135, EC 3.1.4.16). Catalysed by 2',3'-cyclic-nucleotide 2'-phosphodiesterase / 3'-nucleotidase: K751_07115.
- Guanosine 3'-phosphate <=> Guanosine. Guanosine 3'-phosphate + H2O <=> Guanosine + Orthophosphate (R02148, EC 3.1.3.6). Catalysed by 2',3'-cyclic-nucleotide 2'-phosphodiesterase / 3'-nucleotidase: K751_07115; 5'/3'-nucleotidase: K751_02805.
- L-Allothreonine <=> L-2-Amino-3-oxobutanoic acid. L-Allothreonine + NADP+ <=> L-2-Amino-3-oxobutanoic acid + NADPH + H+ (R10851, EC 1.1.1.381). Catalysed by 3-hydroxy acid dehydrogenase / malonic semialdehyde reductase: K751_02170.
- (S)-2-Aminobutanoate <=> 2-Oxobutanoate. (S)-2-Aminobutanoate + 2-Oxoglutarate <=> 2-Oxobutanoate + L-Glutamate (R10991, EC 2.6.1.42). Catalysed by branched-chain amino acid aminotransferase: K751_00435.
- H. pylori KDO2-lipid IVA <=> Stearoyl-KDO2-lipid IVA. Octadecanoyl-[acyl-carrier protein] + H. pylori KDO2-lipid IVA <=> Stearoyl-KDO2-lipid IVA + Acyl-carrier protein (R12193, EC 2.3.1.-). Catalysed by Kdo2-lipid IVA lauroyltransferase/acyltransferase: K751_06040.
- Stearoyl-KDO2-lipid IVA <=> H. pylori KDO2-lipid A. Tetradecanoyl-[acp] + Stearoyl-KDO2-lipid IVA <=> H. pylori KDO2-lipid A + Acyl-carrier protein (R12194, EC 2.3.1.-). Catalysed by Kdo2-lipid IVA 3' secondary acyltransferase: K751_06090.
- Acyl-[acyl-carrier protein] <=> Acyl phosphate. Acyl-[acyl-carrier protein] + Orthophosphate <=> Acyl phosphate + Acyl-carrier protein (R12240, EC 2.3.1.274). Catalysed by phosphate acyltransferase: K751_06460.
- Acyl-[acyl-carrier protein] + Malonyl-[acyl-carrier protein] <=> 3-Oxoacyl-[acyl-carrier protein] + CO2 + Acyl-carrier protein (R02768, EC 2.3.1.179). Catalysed by 3-oxoacyl-[acyl-carrier-protein] synthase II: K751_03415.

Other genes on the map:
- K751_06915: cbb3-type cytochrome c oxidase subunit I [K00404; EC 7.1.1.9]
- K751_06910: peptidase S13 [K00405]
- K751_06900: cytochrome Cbb3 [K00406]
- K751_06905: cytochrome B561 [K00407]
- K751_07955: ubiquinol cytochrome C oxidoreductase [K00411; EC 7.1.1.8]
- K751_07950: ubiquinol cytochrome C oxidoreductase [K00412]
- K751_07945: cytochrome C [K00413]
- K751_04860: ATP synthase F0F1 subunit A [K02108]
- K751_01950: ATP F0F1 synthase subunit B' [K02109]
- K751_01955: ATP F0F1 synthase subunit B [K02109]
- K751_01545: ATP synthase F0F1 subunit C [K02110]
- K751_01965: ATP F0F1 synthase subunit alpha [K02111; EC 7.1.2.2, 7.2.2.1]
- K751_01975: ATP F0F1 synthase subunit beta [K02112; EC 7.1.2.2, 7.2.2.1]
- K751_01960: F-type H+-transporting ATPase subunit delta [K02113]
- K751_01980: ATP synthase F0F1 subunit epsilon [K02114]
- K751_01970: ATP synthase F0F1 subunit gamma [K02115]
- K751_06045: glycosyl transferase family 1 [K02841; EC 2.4.99.23]
- K751_01650: ADP-heptose--LPS heptosyltransferase [K02843; EC 2.4.99.24]
- K751_05415: polymerase [K02847; EC 2.4.99.26]
- K751_00730: lipopolysaccharide 1,2-glucosyltransferase [K03279; EC 2.4.1.58]
- K751_06835: lipopolysaccharide 1,2-glucosyltransferase [K03279; EC 2.4.1.58]
- K751_07930: cell division protein FstI [K03587; EC 3.4.16.4]
- K751_03615: penicillin-binding protein [K05366; EC 2.4.99.28, 3.4.16.4]
- K751_07890: penicillin-binding protein [K05515; EC 3.4.16.4]
- K751_01480: cytochrome C biogenesis protein CcmH [K08738]

Modules complete in this genome:
- Cysteine biosynthesis, serine => cysteine (M00021)
- Shikimate pathway, phosphoenolpyruvate + erythrose-4P => chorismate (M00022)
- Tryptophan biosynthesis, chorismate => tryptophan (M00023)
- Adenine ribonucleotide biosynthesis, IMP => ADP,ATP (M00049)
- Guanine ribonucleotide biosynthesis, IMP => GDP,GTP (M00050)
- Pyrimidine ribonucleotide biosynthesis, UMP => UDP/UTP,CDP/CTP (M00052)
- Cytochrome c oxidase, cbb3-type (M00156)
- Deoxyribonucleotide biosynthesis, ADP/GDP/CDP/UDP => dATP/dGTP/dCTP/dUTP (M00053)
- CMP-KDO biosynthesis, ribulose-5P => CMP-KDO (M00063)
- ADP-LDmanHep biosynthesis, sedoheptulose-7P => ADP-LDmanHep (M00064)
- NADH:quinone oxidoreductase, prokaryotes (M00144)
- Citrate cycle, first carbon oxidation, oxaloacetate => 2-oxoglutarate (M00010)
- PRPP biosynthesis, ribose-5P => PRPP (M00005)
- Pentose phosphate pathway, non-oxidative phase, fructose-6P => ribose-5P (M00007)
- Entner-Doudoroff pathway, glucose-6P => glyceraldehyde-3P + pyruvate (M00008)
- Threonine biosynthesis, aspartate => homoserine => threonine (M00018)
- Coenzyme A biosynthesis, pantothenate => CoA (M00120)
- Heme biosynthesis, plants and bacteria, glutamate => heme (M00121)
- Biotin biosynthesis, pimeloyl-ACP/CoA => biotin (M00123)
- Cytochrome bc1 complex respiratory unit (M00151)
- UDP-Glc biosynthesis, Glc => UDP-Glc (M00549)
- F-type ATPase, prokaryotes and chloroplasts (M00157)
- Phosphate acetyltransferase-acetate kinase pathway, acetyl-CoA => acetate (M00579)
- Fatty acid biosynthesis, initiation (M00082)
- Fatty acid biosynthesis, elongation (M00083)
- Pyruvate oxidation, pyruvate => acetyl-CoA (M00307)
- Phosphatidylethanolamine (PE) biosynthesis, PA => PS => PE (M00093)
- KDO2-lipid A biosynthesis, Raetz pathway, non-LpxL-LpxM type (M00866)
- KDO2-lipid A modification pathway (M00867)
- Menaquinone biosynthesis, modified futalosine pathway (M00931)
- Pyrimidine deoxyribonucleotide biosynthesis, UDP => dTTP (M00938)
- Proline degradation, proline => glutamate (M00970)
- UDP-GlcNAc biosynthesis, prokaryotes, Fru-6P => UDP-GlcNAc (M00909)
- Thiamine salvage pathway, HMP/HET => TMP (M00899)
- UDP-MurNAc biosynthesis, Fru-6P => UDP-MurNAc (M00995)
- GDP-L-Fuc biosynthesis, GDP-Man => GDP-L-Fuc (M01016)
- PreQ1 biosynthesis, GTP => 7-Aminomethyl-7-deazaguanine (M00988)
- CMP-Pse5Ac7Ac biosynthesis, UDP-GlcNAc => CMP-Pse5Ac7Ac (M01007)

Related pathways:
- Glycolysis / Gluconeogenesis; Citrate cycle (TCA cycle); Pentose phosphate pathway; Pentose and glucuronate interconversions; Fructose and mannose metabolism; Galactose metabolism; Fatty acid biosynthesis; Fatty acid degradation; Mycolic acid biosynthesis; Secondary bile acid biosynthesis; Ubiquinone and other terpenoid-quinone biosynthesis; Oxidative phosphorylation; Arginine biosynthesis; Purine metabolism; Pyrimidine metabolism; Alanine, aspartate and glutamate metabolism; Glycine, serine and threonine metabolism; Monobactam biosynthesis; Cysteine and methionine metabolism; Valine, leucine and isoleucine degradation; Valine, leucine and isoleucine biosynthesis; Lysine biosynthesis; Arginine and proline metabolism; Phenylalanine metabolism; Benzoate degradation; Tryptophan metabolism; Phenylalanine, tyrosine and tryptophan biosynthesis; Novobiocin biosynthesis; beta-Alanine metabolism; Taurine and hypotaurine metabolism; Selenocompound metabolism; Cyanoamino acid metabolism; D-Amino acid metabolism; Glutathione metabolism; Starch and sucrose metabolism; Amino sugar and nucleotide sugar metabolism; Streptomycin biosynthesis; Lipopolysaccharide biosynthesis; O-Antigen nucleotide sugar biosynthesis; Exopolysaccharide biosynthesis; Peptidoglycan biosynthesis; Teichoic acid biosynthesis; Glycerolipid metabolism; Glycerophospholipid metabolism; Pyruvate metabolism; Aminobenzoate degradation; Glyoxylate and dicarboxylate metabolism; Propanoate metabolism; Styrene degradation; Butanoate metabolism; One carbon pool by folate; Methane metabolism; Carbon fixation by Calvin cycle; Other carbon fixation pathways; Thiamine metabolism; Riboflavin metabolism; Vitamin B6 metabolism; Nicotinate and nicotinamide metabolism; Pantothenate and CoA biosynthesis; Biotin metabolism; Folate biosynthesis; Porphyrin metabolism; Terpenoid backbone biosynthesis; Nitrogen metabolism; Sulfur metabolism; Biosynthesis of various plant secondary metabolites
